One subsystem of Generated by homology with MetaCyc database (JunGeng/Microbiota-D3), a genome-scale metabolic model of Methanobrevibacter smithii ATCC 35061: 3 reactions and 4 genes.

- 2-oxoglutarate + CoA + NAD+ → CO2 + NADH + succinyl-CoA in the system. 2-ketoglutarate dehydrogenase;dihydrolipoamide dehydrogenase;2-oxoglutarate dehydrogenase, encoded by MSM_RS03190.
- ATP + CoA + succinate ⇌ ADP + phosphate + succinyl-CoA in the system. succinyl-CoA synthetase (ADP-forming);succinate-CoA ligase;Succinyl-CoA ligase;succinyl-CoA ligase (EC 6.2.1.5), encoded by sucD or sucC.
- ETR-Quinones + succinate → ETR-Quinols + fumarate in the system. succinate dehydrogenase (quinone) (EC 1.3.5.1), encoded by tfrA.

Subsystem: TCA cycle II (plants and fungi)